AGORA2 Escherichia coli KTE172: Thiamine metabolism
Organism: Escherichia coli KTE172
13 reactions and 14 genes.

1. 4-amino-5-hydroxymethyl-2-methylpyrimidine synthetase
   5-amino-1-(5-phospho-D-ribosyl)imidazole + H2O => 4-Amino-5-hydroxymethyl-2-methylpyrimidine + glycolaldehyde + 0.5 O2 + phosphate  (cytosol)
   Genes: G434_RS08320
   MetaNetX MNXR80464

2. hydroxymethylpyrimidine kinase (ATP), EC 2.7.1.49
   4-Amino-5-hydroxymethyl-2-methylpyrimidine + ATP => 4-Amino-2-methyl-5-phosphomethylpyrimidine + ADP + H+  (cytosol)
   Genes: G434_RS17925
   MetaNetX MNXR2985

3. phosphomethylpyrimidine kinase, EC 2.7.4.7
   4-Amino-2-methyl-5-phosphomethylpyrimidine + ATP => 2-Methyl-4-amino-5-hydroxymethylpyrimidine diphosphate + ADP  (cytosol)
   Genes: 1279005.3.1323_18.peg
   MetaNetX MNXR69768

4. thiamine-phosphate diphosphorylase, EC 2.5.1.3
   2-Methyl-4-amino-5-hydroxymethylpyrimidine diphosphate + 4-Methyl-5-(2-phosphoethyl)-thiazole + H+ => Diphosphate + Thiamin monophosphate  (cytosol)
   Genes: G434_RS08325
   MetaNetX MNXR55960

5. thiamine-phosphate kinase, EC 2.7.4.16
   ATP + Thiamin monophosphate => ADP + Thiamine diphosphate  (cytosol)
   Genes: G434_RS03910

6. Thiamine-phosphate diphosphorylase
   2-Methyl-4-amino-5-hydroxymethylpyrimidine diphosphate + 4-Methyl-5-[2-(phosphonooxy)ethyl]-1,3-thiazole-2-carboxylate + 2 H+ <=> CO2 + Diphosphate + Thiamin monophosphate  (cytosol)
   Genes: 1279005.3.3345_5.peg

7. 4-amino-2-methyl-5-phosphomethylpyrimidine synthetase
   5-amino-1-(5-phospho-D-ribosyl)imidazole + H2O + NAD+ => 4-Amino-2-methyl-5-phosphomethylpyrimidine + 2 Formate + 3 H+ + NADH  (cytosol)
   MetaNetX MNXR68362

8. 4-amino-2-methyl-5-phosphomethylpyrimidine synthetase
   5-amino-1-(5-phospho-D-ribosyl)imidazole + S-Adenosyl-L-methionine => 4-Amino-2-methyl-5-phosphomethylpyrimidine + carbon monoxide + 5-Deoxyadenosine + Formate + 2 H+ + L-methionine  (cytosol)
   Genes: 1279005.3.3346_16.peg

9. hydroxyethylthiazole kinase, EC 2.7.1.50
   4-Methyl-5-(2-hydroxyethyl)-thiazole + ATP => 4-Methyl-5-(2-phosphoethyl)-thiazole + ADP + H+  (cytosol)
   Genes: G434_RS17920
   MetaNetX MNXR2946

10. tRNA uracil 4-sulfurtransferase
   Adenylyl-[ThiS protein] + S-sulfanylcysteine-[IscS protein] + NADPH <=> AMP + HS-[IscS protein] + NADP+ + Thiocarboxy-[ThiS protein]  (cytosol)
   Genes: 1279005.3.4305_15.peg

11. Thiazole synthase
   1-deoxy-D-xylulose 5-phosphate + Iminoglycine + Thiocarboxy-[ThiS protein] <=> 2-[(2R,5Z)-2-Carboxy-4-methylthiazol-5(2H)-ylidene]ethyl phosphate + 2 H2O + H+ + [ThiS protein]  (cytosol)
   Genes: 1279005.3.3342.peg

12. thiazole phosphate synthesis
   ATP + L-cysteine + 1-deoxy-D-xylulose 5-phosphate + L-tyrosine => 4-Hydroxy-benzyl alcohol + 4-Methyl-5-(2-phosphoethyl)-thiazole + L-alanine + AMP + CO2 + H2O + H+ + Diphosphate  (cytosol)
   Genes: G434_RS08335 and unknown gene and G434_RS08330 and unknown gene and G434_RS08340 and unknown gene
   MetaNetX MNXR69971

13. thiamine kinase, EC 2.7.1.89
   ATP + Thiamin => ADP + H+ + Thiamin monophosphate  (cytosol)
   Genes: G434_RS00405